One subsystem of Path2Models BMID000000141744, a genome-scale metabolic model of Desulfarculus baarsii (strain ATCC 33931 / DSM 2075 / VKM B-1802 / 2st14): 19 reactions and 17 genes.
The model assigns no subsystems; reactions are grouped by the KEGG pathway of their KEGG reaction, so a group may be only a fragment of its pathway. Arrows are two-way because the pipeline did not curate directions.

reaction | equation | compartment | EC | gene rule | PMID
chorismate:L-glutamine aminotransferase | chorismate(2-) + L-glutamine zwitterion <-> 4-amino-4-deoxychorismate(1-) + L-glutamate | intracellular | 2.6.1.85 | Deba_3186 or MetaCyc_GH2J_1174_MONOMER or MetaCyc_GH2J_3239_MONOMER | -
4-amino-4-deoxychorismate pyruvate-lyase | H(+) + pyruvate + 4-aminobenzoate <-> 4-amino-4-deoxychorismate(1-) | intracellular | 4.1.3.38 | MetaCyc_GH2J_2925_MONOMER | -
Tetrahydrofolyl-[Glu](n):L-glutamate gamma-ligase (ADP-forming) | Tetrahydrofolyl-[Glu](n) + ATP + L-glutamate <-> Tetrahydrofolyl-[Glu](n) + ADP + phosphate | intracellular | 6.3.2.17 | Deba_0817 | -
Tetrahydrofolate:L-glutamate gamma-ligase (ADP-forming) | ATP + (6S)-5,6,7,8-tetrahydrofolate + L-glutamate <-> a tetrahydrofolate-glutamate + ADP + phosphate | intracellular | 6.3.2.17 | Deba_0817 | -
7,8-dihydropteroate:L-glutamate ligase (ADP-forming) | H(+) + dihydrofolate(2-) + ADP + phosphate <-> ATP + L-glutamate + 7,8-dihydropteroate | intracellular | 6.3.2.12, 6.3.2.17 | Deba_0817 or MetaCyc_GH2J_832_MONOMER | -
2-amino-4-hydroxy-6-hydroxymethyl-7,8-dihydropteridine-diphosphate:4-aminobenzoate 2-amino-4-hydroxydihydropteridine-6-methenyltransferase | 2-Amino-4-hydroxy-6-hydroxymethyl-7,8-dihydropteridine diphosphate + 4-aminobenzoate <-> diphosphate(3-) + 7,8-dihydropteroate | intracellular | 2.5.1.15 | Deba_0763 or MetaCyc_GH2J_778_MONOMER | -
2-amino-4-hydroxy-6-hydroxymethyl-7,8-dihydropteridine:4-aminobenzoate 2-amino-4-hydroxydihydropteridine-6-methenyltransferase | H2O + 7,8-dihydropteroate <-> 4-aminobenzoate + 2-amino-6-(hydroxymethyl)-7,8-dihydropteridin-4-ol | intracellular | 2.5.1.15 | Deba_0763 | -
ATP:2-amino-4-hydroxy-6-hydroxymethyl-7,8-dihydropteridine 6'-pyrophosphotransferase | H(+) + 2-Amino-4-hydroxy-6-hydroxymethyl-7,8-dihydropteridine diphosphate + AMP <-> ATP + 2-amino-6-(hydroxymethyl)-7,8-dihydropteridin-4-ol | intracellular | 2.7.6.3 | Deba_1872 or MetaCyc_GH2J_1906_MONOMER | -
2-amino-4-hydroxy-6-(D-erythro-1,2,3-trihydroxypropyl)-7,8-dihydropteridine glycolaldehyde-lyase | 7,8-dihydroneopterin <-> glycolaldehyde + 2-amino-6-(hydroxymethyl)-7,8-dihydropteridin-4-ol | intracellular | 4.1.2.25 | - | -
GTP 8,9-lyase (cyclic pyranopterin monophosphate-forming) | H2O + GTP <-> diphosphate(3-) + cyclic pyranopterin monophosphate hydrate | intracellular | 4.1.99.18 | Deba_0457 or Deba_2907 | -
R04638 | H2O + 7,8-dihydroneopterin 3'-triphosphate(4-) <-> H(+) + diphosphate(3-) + 7,8-dihydroneopterin 3'-phosphate(2-) | intracellular | 3.6.1.-, 3.6.1.n4 | - | -
R04621 | phosphate + 7,8-dihydroneopterin <-> 7,8-dihydroneopterin 3'-phosphate(2-) + H2O | intracellular | 3.6.1.- | - | -
7-carboxy-7-carbaguanine:ammonia ligase (ADP-forming) | H(+) + H2O + 7-cyano-7-deazaguanine + ADP + phosphate <-> NH4(+) + ATP + 7-carboxy-7-deazaguanine | intracellular | 6.3.4.20 | Deba_2054 | -
6-carboxy-5,6,7,8-tetrahydropterin ammonia-lyase | H(+) + 6-carboxy-5,6,7,8-tetrahydropterin <-> NH4(+) + 7-carboxy-7-deazaguanine | intracellular | 4.3.99.3 | Deba_1329 | -
7-aminomethyl-7-carbaguanine:NADP+ oxidoreductase | 3 H(+) + 7-cyano-7-deazaguanine + 2 NADPH <-> 7-ammoniomethyl-7-deazaguanine + 2 NADP(+) | intracellular | 1.7.1.13 | - | -
5,6,7,8-tetrahydrofolate:NADP+ oxidoreductase | H(+) + dihydrofolate(2-) + NADPH <-> NADP(+) + (6S)-5,6,7,8-tetrahydrofolate | intracellular | 1.5.1.3 | - | -
2-Amino-4-hydroxy-6-(erythro-1,2,3-trihydroxypropyl) dihydropteridine triphosphate phosphohydrolase (alkaline optimum) | 3 H2O + 7,8-dihydroneopterin 3'-triphosphate(4-) <-> 2 H(+) + 3 phosphate + 7,8-dihydroneopterin | intracellular | 3.1.3.1 | Deba_2477 | -
2-amino-4-hydroxy-6-(erythro-1,2,3-trihydroxypropyl) dihydropteridine triphosphate lyase | H(+) + triphosphate(4-) + 6-pyruvoyl-5,6,7,8-tetrahydropterin <-> H(+) + 7,8-dihydroneopterin 3'-triphosphate(4-) | intracellular | 4.2.3.12 | Deba_0423 or MetaCyc_GH2J_434_MONOMER | -
7,8-dihydroneopterin 3'-triphosphate acetaldehyde-lyase (6-carboxy-5,6,7,8-tetrahydropterin and triphosphate-forming) | H(+) + H2O + 7,8-dihydroneopterin 3'-triphosphate(4-) <-> 2 H(+) + 6-carboxy-5,6,7,8-tetrahydropterin + triphosphate(4-) + acetaldehyde | intracellular | 4.1.2.50 | Deba_0423 | -

Genes: Deba_3186, MetaCyc_GH2J_1174_MONOMER, MetaCyc_GH2J_3239_MONOMER, Deba_0817, MetaCyc_GH2J_832_MONOMER, Deba_0763, MetaCyc_GH2J_778_MONOMER, Deba_1872, MetaCyc_GH2J_1906_MONOMER, Deba_2477, Deba_0423, MetaCyc_GH2J_434_MONOMER, Deba_0457, Deba_2907, Deba_1329, Deba_2054, MetaCyc_GH2J_2925_MONOMER

Subsystem: Folate biosynthesis